One subsystem of Blautia hydrogenotrophica DSM 10507 (cgj-tang/MAMBO_MCMC_run), a genome-scale metabolic model of Blautia hydrogenotrophica DSM 10507: 16 reactions and 8 genes.
The model file names no subsystems; reactions are grouped by the subsystem or pathway that their identifiers have in BiGG, VMH, KEGG or MetaCyc, so a group may be only a fragment of its pathway.

- N-Acetyl-beta-D-mannosaminyl-1,4-N-acetyl-D- glucosaminyldiphosphoundecaprenol + 45 CDPglycerol <-> 45 CMP + 45 proton + Prenol-45n teichoic acid in the cytosol. CDP-glycerol polyglycerophosphate glycerophosphotransferase, encoded by 0000000.0.peg.1286 and 0000000.0.peg.782 and 0000000.0.peg.783.
- Peptidoglycan polymer (n-1 subunits) + Prenol-45n teichoic acid <-> glycerol teichoic acid (n=45), linked, unsubstituted + Undecaprenyl phosphate in the cytosol. Teichoic acid unsubstituted export, encoded by 0000000.0.peg.2284 and 0000000.0.peg.2285.
- Peptidoglycan polymer (n-1 subunits) + Prenol-45n teichoic acid-alanine substituted <-> glycerol teichoic acid (n=45), linked, D-ala substituted + Undecaprenyl phosphate in the cytosol. Teichoic acid D-alanine substituted export, encoded by 0000000.0.peg.2284 and 0000000.0.peg.2285.
- Peptidoglycan polymer (n-1 subunits) + Prenol-45n teichoic acid-glucose substituted <-> glycerol teichoic acid (n=45), linked, glucose substituted + Undecaprenyl phosphate in the cytosol. Teichoic acid glucose substituted export, encoded by 0000000.0.peg.2284 and 0000000.0.peg.2285.
- Glycerol 3-phosphate + fa6coa,Iso-C16:0 CoA Isohexadecanoyl-CoA <-> 1-hexadecanoyl-sn-glycerol 3-phosphate + Coenzyme A in the cytosol. Hexadecanoyl(palmitoyl)-glycerol-3-phosphate O-acyltransferase, encoded by 0000000.0.peg.785 and 0000000.0.peg.820.
- Peptidoglycan polymer (n-1 subunits) + proton + Undecaprenyl-diphospho-N-acetylmuramoyl-(N-acetylglucosamine)-L-ala-D-glu-meso-2,6-diaminopimeloyl-D-ala-D-ala -> Peptidoglycan polymer (n subunits) + carbon dioxide + Undecaprenyl diphosphate in the cytosol. Peptidoglycan subunit synthesis, encoded by 0000000.0.peg.1244.
- Glycerol 3-phosphate + Tetradecanoyl-CoA (n-C14:0CoA) <-> 1-tetradecanoyl-sn-glycerol 3-phosphate + Coenzyme A in the cytosol. Tetradecanoyl-CoA(myristoyl)-glycerol-3-phosphate O-acyltransferase, encoded by 0000000.0.peg.785 and 0000000.0.peg.820.
- 24 CDPglycerol + Diglucosyl-1,2 dimyristoylglycerol <-> 24 CMP + 24 proton + Myristoyllipoteichoic acid (n=24), linked, unsubstituted in the cytosol. myristoyl-lipoteichoic acid synthesis (n=24), linked, unsubstituted (EC 2.7.8.12), encoded by 0000000.0.peg.1286.
- 24 CDPglycerol + Diglucosyl-1,2 dipalmitoylglycerol <-> 24 CMP + 24 proton + Palmitoyllipoteichoic acid (n=24), linked, unsubstituted in the cytosol. palmitoyl-lipoteichoic acid synthesis (n=24), linked, unsubstituted (EC 2.7.8.12), encoded by 0000000.0.peg.1286.
- 24 CDPglycerol + Diglucosyl-1,2 distearoylglycerol <-> 24 CMP + 24 proton + Stearoyllipoteichoic acid (n=24), linked, unsubstituted in the cytosol. stearoyl-lipoteichoic acid synthesis (n=24), linked, unsubstituted (EC 2.7.8.12), encoded by 0000000.0.peg.1286.
- 24 CDPglycerol + Diglucosyl-1,2 dianteisopentadecanoylglycerol <-> Anteisopentadecanoyllipoteichoic acid (n=24), linked, unsubstituted + 24 CMP + 24 proton in the cytosol. anteisopentadecanoyl-lipoteichoic acid synthesis (n=24), linked, unsubstituted (EC 2.7.8.12), encoded by 0000000.0.peg.1286.
- 24 CDPglycerol + Diglucosyl-1,2 dianteisoheptadecanoylglycerol <-> Anteisoheptadecanoyllipoteichoic acid (n=24), linked, unsubstituted + 24 CMP + 24 proton in the cytosol. anteisoheptadecanoyl-lipoteichoic acid synthesis (n=24), linked, unsubstituted (EC 2.7.8.12), encoded by 0000000.0.peg.1286.
- 24 CDPglycerol + Diglucosyl-1,2 diisotetradecanoylglycerol <-> 24 CMP + 24 proton + Isotetradecanoyllipoteichoic acid (n=24), linked, unsubstituted in the cytosol. isotetradecanoyl-lipoteichoic acid synthesis (n=24), linked, unsubstituted (EC 2.7.8.12), encoded by 0000000.0.peg.1286.
- 24 CDPglycerol + Diglucosyl-1,2 diisopentadecanoylglycerol <-> 24 CMP + 24 proton + Isopentadecanoyllipoteichoic acid (n=24), linked, unsubstituted in the cytosol. isopentadecanoyl-lipoteichoic acid synthesis (n=24), linked, unsubstituted (EC 2.7.8.12), encoded by 0000000.0.peg.1286.
- 24 CDPglycerol + Diglucosyl-1,2 diisohexadecanoylglycerol <-> 24 CMP + 24 proton + Isohexadecanoyllipoteichoic acid (n=24), linked, unsubstituted in the cytosol. isohexadecanoyl-lipoteichoic acid synthesis (n=24), linked, unsubstituted (EC 2.7.8.12), encoded by 0000000.0.peg.1286.
- 24 CDPglycerol + Diglucosyl-1,2 diisoheptadecanoylglycerol <-> 24 CMP + 24 proton + Isoheptadecanoyllipoteichoic acid (n=24), linked, unsubstituted in the cytosol. isoheptadecanoyl-lipoteichoic acid synthesis (n=24), linked, unsubstituted (EC 2.7.8.12), encoded by 0000000.0.peg.1286.

Subsystem: Cell wall biosynthesis